One subsystem of Lactobacillus plantarum strain B21 (Tjmoutinho/Lactobacillus), a genome-scale metabolic model of Lactiplantibacillus plantarum: 3 reactions and 2 genes.
The model file names no subsystems; reactions are grouped by the subsystem or pathway that their identifiers have in BiGG, VMH, KEGG or MetaCyc, so a group may be only a fragment of its pathway.

reaction | equation | compartment | EC | gene rule | PMID
GTP 7,8-8,9-dihydrolase | H2O + GTP -> Formate + H+ + 7,8-Dihydroneopterin 3'-triphosphate | cytosol | 3.5.4.16 | 1590_._144_._peg_._2861 or 1590_._144_._peg_._2886 | -
1,4-dihydroxy-2-naphthoate octaprenyltransferase | 1-4-Dihydroxy-2-naphthoate + Farnesylfarnesylgeraniol -> CO2 + PPi + 2-Demethylmenaquinol 8 | cytosol | 2.5.1.74 | - | -
S-adenosylmethione:2-demthylmenaquinole methyltransferase (menaquinone 8) | S-Adenosyl-L-methionine + 2-Demethylmenaquinol 8 -> S-Adenosyl-homocysteine + H+ + Menaquinol 8 | cytosol | 2.1.1.163 | - | -

Genes: 1590_._144_._peg_._2861, 1590_._144_._peg_._2886

Subsystem: superpathway of chorismate metabolism